One subsystem of KB18 (AGStecher/OMM12-Resource), a genome-scale metabolic model of Acutalibacter muris: 6 reactions and 3 genes.

reaction | equation | compartment | EC | gene rule | PMID
diphosphate:D-fructose-6-phosphate 1-phosphotransferase | PPi + D-fructose-6-phosphate => H+ + Phosphate + D-fructose-1,6-bisphosphate | cytosol | 2.7.1.90 | QQR29963_1 or QQR30126_1 | -
D-fructose-1,6-bisphosphate D-glyceraldehyde-3-phosphate-lyase (glycerone-phosphate-forming) | D-fructose-1,6-bisphosphate <=> Glycerone-phosphate + Glyceraldehyde3-phosphate | cytosol | 4.1.2.13, 4.1.2.7 | QQR30528_1 | -
Sedoheptulose 1,7-bisphosphate D-glyceraldehyde-3-phosphate-lyase | Sedoheptulose 1,7-bisphosphate <=> Glycerone-phosphate + D-Erythrose4-phosphate | cytosol | 4.1.2.13, 4.1.2.7 | QQR30528_1 | -
D-Fructose 1-phosphate D-glyceraldehyde-3-phosphate-lyase | D-fructose-1-phosphate <=> Glycerone-phosphate + D-Glyceraldehyde | cytosol | 4.1.2.13, 4.1.2.7 | QQR30528_1 | -
beta-D-fructose-1,6-bisphosphate D-glyceraldehyde-3-phosphate-lyase (glycerone-phosphate-forming) | 1,6-di-O-phosphonato-beta-D-fructofuranose <=> Glycerone-phosphate + Glyceraldehyde3-phosphate | cytosol | 4.1.2.13, 4.1.2.7 | QQR30528_1 | -
diphosphate:beta-D-fructose-6-phosphate 1-phosphotransferase | PPi + 6-O-phosphonato-beta-D-fructofuranose => H+ + Phosphate + 1,6-di-O-phosphonato-beta-D-fructofuranose | cytosol | 2.7.1.90 | QQR29963_1 or QQR30126_1 | -

Genes: QQR29963_1, QQR30126_1, QQR30528_1

Subsystem: pentose phosphate pathway (non-oxidative branch) II